One subsystem of Listeria_grayi_DSM_20601 (opencobra/cobratoolbox), a genome-scale metabolic model of Listeria grayi DSM 20601: 157 reactions and 117 genes.

1. DM atp(c)
   H2O + ATP → H+ + phosphate + ADP  (cytosol)

2. exchange reaction for Pyridoxamine
   Pyridoxamine ⇌  (extracellular space)
   Genes: 525367.9.peg.1359

3. exchange reaction for Pyridoxal
   Pyridoxal ⇌  (extracellular space)
   Genes: 525367.9.peg.1359

4. exchange reaction for Pyridoxine
   Pyridoxine ⇌  (extracellular space)
   Genes: 525367.9.peg.1359

5. DNA replication
   → DNA replication  (cytosol)
   Genes: (525367.9.peg.1074 and 525367.9.peg.1099 and 525367.9.peg.1693 and 525367.9.peg.1694 and 525367.9.peg.1710 and 525367.9.peg.1873 and 525367.9.peg.188 and 525367.9.peg.1939 and 525367.9.peg.1940 and 525367.9.peg.1944 and 525367.9.peg.1945 and 525367.9.peg.1966 and 525367.9.peg.1975 and 525367.9.peg.199 and 525367.9.peg.200 and 525367.9.peg.2044 and 525367.9.peg.2457 and 525367.9.peg.2458 and 525367.9.peg.312 and 525367.9.peg.325 and 525367.9.peg.422 and 525367.9.peg.447) or (525367.9.peg.1074 and 525367.9.peg.1099 and 525367.9.peg.1693 and 525367.9.peg.1694 and 525367.9.peg.1710 and 525367.9.peg.1873 and 525367.9.peg.188 and 525367.9.peg.1939 and 525367.9.peg.1940 and 525367.9.peg.1944 and 525367.9.peg.1945 and 525367.9.peg.1966 and 525367.9.peg.1975 and 525367.9.peg.199 and 525367.9.peg.200 and 525367.9.peg.2044 and 525367.9.peg.2457 and 525367.9.peg.2458 and 525367.9.peg.325 and 525367.9.peg.422 and 525367.9.peg.447 and 525367.9.peg.583)

6. Protein biosynthesis
   → Protein biosynthesis  (cytosol)
   Genes: 525367.9.peg.1015 and 525367.9.peg.1020 and 525367.9.peg.1025 and 525367.9.peg.1075 and 525367.9.peg.1087 and 525367.9.peg.1103 and 525367.9.peg.1109 and 525367.9.peg.1122 and 525367.9.peg.1123 and 525367.9.peg.1132 and 525367.9.peg.1133 and 525367.9.peg.1134 and 525367.9.peg.119 and 525367.9.peg.120 and 525367.9.peg.1232 and 525367.9.peg.1473 and 525367.9.peg.1623 and 525367.9.peg.1644 and 525367.9.peg.1745 and 525367.9.peg.1760 and 525367.9.peg.1793 and 525367.9.peg.1794 and 525367.9.peg.1801 and 525367.9.peg.1803 and 525367.9.peg.1804 and 525367.9.peg.1805 and 525367.9.peg.1809 and 525367.9.peg.1810 and 525367.9.peg.1811 and 525367.9.peg.1812 and 525367.9.peg.1813 and 525367.9.peg.1814 and 525367.9.peg.1815 and 525367.9.peg.1816 and 525367.9.peg.1817 and 525367.9.peg.1818 and 525367.9.peg.1819 and 525367.9.peg.1820 and 525367.9.peg.1821 and 525367.9.peg.1822 and 525367.9.peg.1823 and 525367.9.peg.1824 and 525367.9.peg.1825 and 525367.9.peg.1826 and 525367.9.peg.1827 and 525367.9.peg.1828 and 525367.9.peg.1829 and 525367.9.peg.1844 and 525367.9.peg.1845 and 525367.9.peg.1899 and 525367.9.peg.1938 and 525367.9.peg.1965 and 525367.9.peg.1967 and 525367.9.peg.1974 and 525367.9.peg.2068 and 525367.9.peg.2127 and 525367.9.peg.2136 and 525367.9.peg.2156 and 525367.9.peg.2167 and 525367.9.peg.2453 and 525367.9.peg.2454 and 525367.9.peg.2455 and 525367.9.peg.276 and 525367.9.peg.282 and 525367.9.peg.326 and 525367.9.peg.333 and 525367.9.peg.343 and 525367.9.peg.345 and 525367.9.peg.368 and 525367.9.peg.369 and 525367.9.peg.397 and 525367.9.peg.423 and 525367.9.peg.432 and 525367.9.peg.443 and 525367.9.peg.444 and 525367.9.peg.567 and 525367.9.peg.571 and 525367.9.peg.584 and 525367.9.peg.599 and 525367.9.peg.604 and 525367.9.peg.722

7. RNA transcription
   → RNA transcription  (cytosol)
   Genes: 525367.9.peg.1098 and 525367.9.peg.1108 and 525367.9.peg.1161 and 525367.9.peg.1162 and 525367.9.peg.1188 and 525367.9.peg.1189 and 525367.9.peg.1732 and 525367.9.peg.1802 and 525367.9.peg.1937 and 525367.9.peg.448 and 525367.9.peg.579 and 525367.9.peg.947

Boundary reactions, cytosol, leaves the system: Hydroquinone; Produced biomass.

Boundary reactions, cytosol, both ways: 4,5-dihydroxy-2,3-pentanedione.

Boundary reactions, extracellular space, leaves the system: (S)-propane-1,2-diol; 2-Dehydro-3-deoxy-D-gluconate; acetaldehyde; (R)-Acetoin; L-alanyl-L-aspartate; L-alanyl-L-glutamine; L-alanyl-L-glutamate; L-alanylglycine; L-alanyl-L-histidine; L-alanyl-L-leucine; L-alanyl-L-threonine; L-arabinose; Arbutin; Arsenobetaine; arsenite; arsenate; Cob(II)alamin; Cadmium; cellobiose; Choline sulfate; carbon dioxide; L-Carnitine; crotonobetaine; Dextrin; Deoxyinosine; Deoxyuridine; galactitol; gamma-butyrobetaine; glycolaldehyde; Glycyl-L-asparagine; Glycyl-L-aspartate; glycine betaine; Gly-Cys; Glycyl-L-glutamine; Glycyl-L-glutamate; Glycylleucine; Glycyl-L-methionine; Glycylphenylalanine; Glycylproline; Glycyl-L-tyrosine; Hydrogen; Hg2+; indole-3-acetate; Inosine; Isobutyrate, 2-Methylpropanoate; Isocaproate; Isovalerate, 3-Methylbutanoate; (R)-lactate; (S)-lactate; (S)-malate(2-); Maltohexaose; maltotriose; D-Mannose; mannotriose (beta-1,4); D-Methionine; L-methionyl-L-alanine; L-methionine-R-sulfoxide; L-Methionine Sulfoxide; Ammonium; Nitrate; O2; oxalate(2-); Lead; Diphosphate; L-Rhamnose; Salicin; D-serine; starch, structure 1 (1,6-{7[1,4-Glc], 4[1,4-Glc]}); starch, structure 2 (1,6-{2[1,4-Glc], [1,4-Glc]}); Stachyose; Succinate; Taurine; Trehalose; Urea; Uridine.

Boundary reactions, extracellular space, both ways: 4-hydroxybenzoate; acetate; Adenosine; Adenosylcobalamin; D-alanine; L-alanine; L-argininium(1+); L-asparagine; L-aspartate(1-); Biotin; calcium(2+); Cob(I)alamin; L-cysteinylglycine; Choline; Chloride; Co2+; Cu2+; L-cysteine; Cytidine; 2-deoxyadenosine; Deoxycytidine; laurate; Deoxyguanosine; ethanol; Fe2+; Fe3+; Formate; D-Fructose; D-Galactose; D-glucose; L-glutamine; L-glutamate(1-); Glycine; Glycerol; proton; Water; Hexadecanoate (n-C16:0); L-histidine; Hypoxanthine; potassium; Lactose; L-leucine; L-lysinium(1+); Maltose; L-methionine; magnesium; Mn2+; D-Mannitol; Sodium; Nicotinate; Nicotinamide; Nitrite; octadecanoate (n-C18:0); L-phenylalanine; hydrogenphosphate; L-proline; Putrescine; D-ribose; Riboflavin; L-serine; sulfate; Spermidine; Sucrose; L-threonine; Thymidine; tetradecanoate (n-C14:0); L-tyrosine; uracil; L-valine; Xanthine; aldehydo-D-xylose; Zinc.

Subsystem: Exchange/demand reaction